AGORA2 Streptococcus pneumoniae gamPNI0373: Glycolysis/gluconeogenesis
Organism: Streptococcus pneumoniae gamPNI0373
30 reactions and 30 genes.

reaction | equation | compartment | EC | gene rule | PMID
6-phospho-beta-glucosidase | H2O + Salicin 6-phosphate → 2-(Hydroxymethyl)phenol + D-Glucose 6-phosphate | cytosol | 3.2.1.86 | HMPREF1038_RS03685 or HMPREF1038_RS02975 or HMPREF1038_RS01745 | -
alpha-D-Glucose 6-phosphate ketol-isomerase | D-Glucose 6-phosphate ⇌ beta-D-glucose 6-phosphate | cytosol | 5.3.1.9 | HMPREF1038_RS10225 | -
beta-D-Glucose 6-phosphate ketol-isomerase | beta-D-glucose 6-phosphate ⇌ D-Fructose 6-phosphate | cytosol | 5.3.1.9 | HMPREF1038_RS10225 | -
Phosphofructokinase | ATP + D-Fructose 6-phosphate → ADP + D-Fructose 1,6-bisphosphate + H+ | cytosol | 2.7.1.11 | 697283.3.905_22.peg | -
Fructose-Bisphosphate Aldolase | D-Fructose 1,6-bisphosphate ⇌ Dihydroxyacetone phosphate + Glyceraldehyde 3-phosphate | cytosol | 4.1.2.13 | 697283.3.620_5.peg | -
Triose-Phosphate Isomerase | Dihydroxyacetone phosphate ⇌ Glyceraldehyde 3-phosphate | cytosol | 5.3.1.1 | 697283.3.1542_45.peg | -
glyceraldehyde-3-phosphate dehydrogenase (NADP+) irreversible | Glyceraldehyde 3-phosphate + H2O + NADP+ → 3-Phospho-D-glycerate + 2 H+ + NADPH | cytosol | - | HMPREF1038_RS05215 | -
Phosphoglycerate Kinase | 3-Phospho-D-glycerate + ATP ⇌ 3-Phospho-D-glyceroyl phosphate + ADP | cytosol | 2.7.2.3 | 697283.3.525_30.peg | -
Glyceraldehyde-3-Phosphate Dehydrogenase | Glyceraldehyde 3-phosphate + NAD+ + phosphate ⇌ 3-Phospho-D-glyceroyl phosphate + H+ + NADH | cytosol | 1.2.1.12, 1.2.1.59 | 697283.3.1963_11.peg | -
D-Glyceraldehyde-3-phosphate:NADP+ oxidoreductase(phosphorylating) | Glyceraldehyde 3-phosphate + NADP+ + phosphate ⇌ 3-Phospho-D-glyceroyl phosphate + H+ + NADPH | cytosol | 1.2.1.13, 1.2.1.59 | 697283.3.1050_12.peg | -
Phosphoglycerate Mutase | D-Glycerate 2-phosphate ⇌ 3-Phospho-D-glycerate | cytosol | 5.4.2.1, 5.4.2.11, 5.4.2.12 | 697283.3.1625_33.peg | -
Glucose-6-Phosphate Isomerase | D-Glucose 6-phosphate ⇌ D-Fructose 6-phosphate | cytosol | 5.3.1.9 | 697283.3.2023_27.peg | -
Phosphoglucomutase | D-Glucose 1-phosphate ⇌ D-Glucose 6-phosphate | cytosol | 5.4.2.2, 5.4.2.5, 5.4.2.8 | HMPREF1038_RS07235 | -
Salicin 6 phosphate glucohydrolase | H2O + Salicin 6-phosphate → 2-(Hydroxymethyl)phenol + beta-D-glucose 6-phosphate | cytosol | 3.2.1.86 | HMPREF1038_RS03685 or HMPREF1038_RS02975 or HMPREF1038_RS01745 | -
Arbutin 6-phosphate glucohydrolase | Arbutin 6-phosphate + H2O → D-Glucose 6-phosphate + Hydroquinone | cytosol | 3.2.1.86 | HMPREF1038_RS01745 or HMPREF1038_RS02975 or HMPREF1038_RS03685 | -
Arbutin 6-phosphate glucohydrolase | Arbutin 6-phosphate + H2O → beta-D-glucose 6-phosphate + Hydroquinone | cytosol | 3.2.1.86 | HMPREF1038_RS02975 or HMPREF1038_RS01745 or HMPREF1038_RS03685 | -
Acetyl Coenzyme A Synthetase | Acetate + ATP + CoA → Acetyl-CoA + AMP + Diphosphate | cytosol | 6.2.1.1 | - | -
pyruvate dehydrogenase (dihydrolipoamide) reversible | S-Acetyldihydrolipoamide + CoA ⇌ Acetyl-CoA + dihydrolipoamide | cytosol | 2.3.1.12 | HMPREF1038_RS05100 | -
pyruvate dehydrogenase (dihydrolipoamide dehydrogenase) | dihydrolipoamide + NAD+ → H+ + lipoamide + NADH | cytosol | 1.8.1.4 | HMPREF1038_RS05105 or HMPREF1038_RS07690 | -
alcohol dehydrogenase (ethanol) | Ethanol + NAD+ ⇌ Acetaldehyde + H+ + NADH | cytosol | 1.1.1.1, 1.1.1.71 | HMPREF1038_RS01680 or HMPREF1038_RS08945 or HMPREF1038_RS09925 | -
6-phospho-beta-glucosidase | 6-Phospho-beta-D-glucosyl-(1,4)-D-glucose + H2O → D-Glucose 6-phosphate + D-glucose | cytosol | 3.2.1.86 | HMPREF1038_RS03685 or HMPREF1038_RS01745 or HMPREF1038_RS02975 | -
aldose 1-epimerase (glucose), reversible | beta D-glucose ⇌ D-glucose | cytosol | 5.1.3.3 | HMPREF1038_RS00635 | -
Hexokinase (D-Glucose:ATP) | ATP + D-glucose → ADP + D-Glucose 6-phosphate + H+ | cytosol | 2.7.1.1, 2.7.1.2 | HMPREF1038_RS03415 | -
Enolase | D-Glycerate 2-phosphate ⇌ H2O + Phosphoenolpyruvate | cytosol | 4.2.1.11 | 697283.3.1042_3.peg | -
Pyruvate Kinase | ADP + H+ + Phosphoenolpyruvate → ATP + Pyruvate | cytosol | 2.7.1.40 | 697283.3.906_36.peg | -
L-Lactate Dehydrogenase | L-lactate + NAD+ ⇌ H+ + NADH + Pyruvate | cytosol | 1.1.1.27 | HMPREF1038_RS06025 | -
fructose-1-phosphate kinase | ATP + D-Fructose 1-phosphate → ADP + D-Fructose 1,6-bisphosphate + H+ | cytosol | 2.7.1.56 | HMPREF1038_RS04380 and HMPREF1038_RS05895 | -
glucose-1-phosphate adenylyltransferase | ATP + D-Glucose 1-phosphate + H+ → ADP alpha-D-glucoside(2-) + Diphosphate | cytosol | 2.7.7.27 | HMPREF1038_RS05205 and HMPREF1038_RS05200 | -
ATPD-glucose 6-phosphotransferase | ATP + beta D-glucose → ADP + beta-D-glucose 6-phosphate + H+ | cytosol | 2.7.1.1 | HMPREF1038_RS03415 | -
Phosphofructokinase | ATP + D-Tagatose 6-phosphate → ADP + H+ + D-Tagatose 1,6-biphosphate | cytosol | 2.7.1.11 | (HMPREF1038_RS04380 and HMPREF1038_RS05895) or HMPREF1038_RS04490 | -

Genes: HMPREF1038_RS03685, HMPREF1038_RS02975, HMPREF1038_RS01745, HMPREF1038_RS01680, HMPREF1038_RS08945, HMPREF1038_RS09925, HMPREF1038_RS05215, 697283.3.1042_3.peg, 697283.3.620_5.peg, HMPREF1038_RS04380, HMPREF1038_RS05895, HMPREF1038_RS10225, HMPREF1038_RS00635, 697283.3.1963_11.peg, 697283.3.1050_12.peg, HMPREF1038_RS05205, HMPREF1038_RS05200, HMPREF1038_RS03415, HMPREF1038_RS06025, HMPREF1038_RS05100, HMPREF1038_RS05105, HMPREF1038_RS07690, 697283.3.905_22.peg, HMPREF1038_RS04490, 697283.3.2023_27.peg, 697283.3.525_30.peg, 697283.3.1625_33.peg, HMPREF1038_RS07235, 697283.3.906_36.peg, 697283.3.1542_45.peg